A KEGG organism pathway
Organism: Tabrizicola piscis (Prokaryotes > Bacteria > Alphaproteobacteria > Tabrizicola) (part 3 of 8)
Derived from the reference map by orthology, which does not show that the pathway is active here.

Reaction sequence 34
2. [Lipoyl-carrier protein E2]-N6-octanoyl-L-lysine <=> Enzyme N6-(dihydrolipoyl)lysine. [Lipoyl-carrier protein E2]-N6-octanoyl-L-lysine + [Fe-S] cluster scaffold protein carrying a [4Fe-4S]2+ cluster + 2 S-Adenosyl-L-methionine + 2 Reduced [2Fe-2S] ferredoxin + 8 H+ <=> Enzyme N6-(dihydrolipoyl)lysine + [Fe-S] cluster scaffold protein + 2 Hydrogen sulfide + 4 Fe2+ + 2 L-Methionine + 2 5'-Deoxyadenosine + 2 Oxidized [2Fe-2S] ferredoxin (R12423, EC 2.8.1.8). Catalysed by lipoyl synthase: lipA (EI545_01830).
3. From the substrate of step 1: Octanoyl-[acp] <=> [Glycine cleavage system H]-N6-octanoyl-L-lysine. Octanoyl-[acp] + Glycine cleavage system H <=> [Glycine cleavage system H]-N6-octanoyl-L-lysine + Acyl-carrier protein (R12428, EC 2.3.1.181). Catalysed by lipoyl(octanoyl) transferase: lipB.
4. [Glycine cleavage system H]-N6-octanoyl-L-lysine <=> Dihydrolipoylprotein. [Glycine cleavage system H]-N6-octanoyl-L-lysine + [Fe-S] cluster scaffold protein carrying a [4Fe-4S]2+ cluster + 2 S-Adenosyl-L-methionine + 2 Reduced [2Fe-2S] ferredoxin + 8 H+ <=> Dihydrolipoylprotein + [Fe-S] cluster scaffold protein + 2 Hydrogen sulfide + 4 Fe2+ + 2 L-Methionine + 2 5'-Deoxyadenosine + 2 Oxidized [2Fe-2S] ferredoxin (R12424, EC 2.8.1.8). Catalysed by lipoyl synthase: lipA.

Reaction sequence 35
1. GMP <=> Guanosine. GMP + H2O <=> Guanosine + Orthophosphate (R01227, EC 3.1.3.5). Catalysed by 5'/3'-nucleotidase: surE; 5'-nucleotidase / UDP-sugar diphosphatase: EI545_06850.
2. Guanosine <=> Guanine. Guanosine + Orthophosphate <=> Guanine + alpha-D-Ribose 1-phosphate (R02147, EC 2.4.2.1). Catalysed by purine-nucleoside phosphorylase: EI545_13790; purine-nucleoside phosphorylase: deoD; purine-nucleoside/S-methyl-5'-thioadenosine phosphorylase / adenosine deaminase: pgeF.
3. Guanine <=> Xanthine. Guanine + H2O <=> Xanthine + Ammonia (R01676, EC 3.5.4.3). Catalysed by guanine deaminase: guaD (EI545_15650).
4. Xanthine <=> Urate. Reaction R02103 (xdhA, xdhB), as in step 7 of reaction sequence 19.

Reaction sequence 36
1. 3-Phospho-D-glycerate <=> 3-Phosphonooxypyruvate. 3-Phospho-D-glycerate + NAD+ <=> 3-Phosphonooxypyruvate + NADH + H+ (R01513, EC 1.1.1.95). Catalysed by D-3-phosphoglycerate dehydrogenase / 2-oxoglutarate reductase: EI545_02975, EI545_04540.
2. 3-Phosphonooxypyruvate <=> O-Phospho-L-serine. O-Phospho-L-serine + 2-Oxoglutarate <=> 3-Phosphonooxypyruvate + L-Glutamate (R04173, EC 2.6.1.52). Catalysed by phosphoserine aminotransferase: EI545_02980.
3. O-Phospho-L-serine <=> L-Serine. O-Phospho-L-serine + H2O <=> L-Serine + Orthophosphate (R00582, EC 3.1.3.3). Catalysed by phosphoserine phosphatase: serB (EI545_02985).

Reaction sequence 37
1. Dimethylallyl diphosphate + Isopentenyl diphosphate <=> Geranyl diphosphate. Dimethylallyl diphosphate + Isopentenyl diphosphate <=> Diphosphate + Geranyl diphosphate (R01658, EC 2.5.1.1). Catalysed by farnesyl diphosphate synthase: EI545_10240; geranylgeranyl diphosphate synthase, type II: EI545_18930.
2. Geranyl diphosphate + Isopentenyl diphosphate <=> trans,trans-Farnesyl diphosphate. Geranyl diphosphate + Isopentenyl diphosphate <=> Diphosphate + trans,trans-Farnesyl diphosphate (R02003, EC 2.5.1.10). Catalysed by farnesyl diphosphate synthase: EI545_10240; geranylgeranyl diphosphate synthase, type II: EI545_18930.
3. trans,trans-Farnesyl diphosphate + Isopentenyl diphosphate <=> Geranylgeranyl diphosphate. trans,trans-Farnesyl diphosphate + Isopentenyl diphosphate <=> Diphosphate + Geranylgeranyl diphosphate (R02061, EC 2.5.1.29). Catalysed by geranylgeranyl diphosphate synthase, type II: EI545_18930.

Reaction sequence 38
1. L-Glutamate <=> L-Glutamyl 5-phosphate. ATP + L-Glutamate <=> ADP + L-Glutamyl 5-phosphate (R00239, EC 2.7.2.11). Catalysed by glutamate 5-kinase: EI545_03100.
2. L-Glutamyl 5-phosphate <=> L-Glutamate 5-semialdehyde. L-Glutamate 5-semialdehyde + Orthophosphate + NADP+ <=> L-Glutamyl 5-phosphate + NADPH + H+ (R03313, EC 1.2.1.41). Catalysed by glutamate-5-semialdehyde dehydrogenase: EI545_03095.
3. L-Glutamate 5-semialdehyde <=> (S)-1-Pyrroline-5-carboxylate. L-Glutamate 5-semialdehyde <=> (S)-1-Pyrroline-5-carboxylate + H2O (R03314). Non-enzymatic.
4. (S)-1-Pyrroline-5-carboxylate <=> L-Proline. L-Proline + NADP+ <=> (S)-1-Pyrroline-5-carboxylate + NADPH + H+ (R01251, EC 1.5.1.2). Catalysed by pyrroline-5-carboxylate reductase: EI545_13930.

Reaction sequence 39
1. Phosphatidylethanolamine <=> Phosphatidyl-N-methylethanolamine. S-Adenosyl-L-methionine + Phosphatidylethanolamine <=> S-Adenosyl-L-homocysteine + Phosphatidyl-N-methylethanolamine (R02056, EC 2.1.1.17). Catalysed by phosphatidylethanolamine/phosphatidyl-N-methylethanolamine N-methyltransferase: EI545_03950, EI545_17065.
2. Phosphatidyl-N-methylethanolamine <=> Phosphatidyl-N-dimethylethanolamine. S-Adenosyl-L-methionine + Phosphatidyl-N-methylethanolamine <=> S-Adenosyl-L-homocysteine + Phosphatidyl-N-dimethylethanolamine (R03424, EC 2.1.1.71). Catalysed by phosphatidylethanolamine/phosphatidyl-N-methylethanolamine N-methyltransferase: EI545_03950, EI545_17065.
3. Phosphatidyl-N-dimethylethanolamine <=> Phosphatidylcholine. S-Adenosyl-L-methionine + Phosphatidyl-N-dimethylethanolamine <=> S-Adenosyl-L-homocysteine + Phosphatidylcholine (R01320, EC 2.1.1.71). Catalysed by phosphatidylethanolamine/phosphatidyl-N-methylethanolamine N-methyltransferase: EI545_03950, EI545_17065.

Reaction sequence 40
1. Phosphatidate <=> CDP-diacylglycerol. CTP + Phosphatidate <=> Diphosphate + CDP-diacylglycerol (R01799, EC 2.7.7.41). Catalysed by phosphatidate cytidylyltransferase: EI545_01210, EI545_19570.
2. CDP-diacylglycerol <=> Phosphatidylserine. CDP-diacylglycerol + L-Serine <=> CMP + Phosphatidylserine (R01800, EC 2.7.8.8). Catalysed by CDP-diacylglycerol---serine O-phosphatidyltransferase: pssA (EI545_03955).
3. Phosphatidylserine <=> Phosphatidylethanolamine. Phosphatidylserine <=> Phosphatidylethanolamine + CO2 (R02055, EC 4.1.1.65). Catalysed by phosphatidylserine decarboxylase: EI545_03960.

Reaction sequence 41
1. Carbamoyl phosphate + L-Ornithine <=> L-Citrulline. Carbamoyl phosphate + L-Ornithine <=> Orthophosphate + L-Citrulline (R01398, EC 2.1.3.3). Catalysed by ornithine carbamoyltransferase: argF (EI545_12255), argF (EI545_15360).
2. L-Citrulline + L-Aspartate <=> N-(L-Arginino)succinate. ATP + L-Citrulline + L-Aspartate <=> AMP + Diphosphate + N-(L-Arginino)succinate (R01954, EC 6.3.4.5). Catalysed by argininosuccinate synthase: EI545_10705.
3. N-(L-Arginino)succinate <=> L-Arginine + Fumarate. N-(L-Arginino)succinate <=> Fumarate + L-Arginine (R01086, EC 4.3.2.1). Catalysed by argininosuccinate lyase: argH (EI545_09635).

Reaction sequence 42
1. D-Fructose 6-phosphate <=> D-Mannose 6-phosphate. D-Mannose 6-phosphate <=> D-Fructose 6-phosphate (R00772, EC 5.3.1.8). Catalysed by mannose-6-phosphate isomerase: EI545_18470; mannose-1-phosphate guanylyltransferase / mannose-6-phosphate isomerase: EI545_17765.
2. D-Mannose 6-phosphate <=> D-Mannose 1-phosphate (R01818, EC 5.4.2.8). Catalysed by phosphomannomutase: EI545_18710.
3. D-Mannose 1-phosphate <=> GDP-mannose. GTP + D-Mannose 1-phosphate <=> Diphosphate + GDP-mannose (R00885, EC 2.7.7.13). Catalysed by mannose-1-phosphate guanylyltransferase / mannose-6-phosphate isomerase: EI545_17765.

Reaction sequence 43
1. L-Serine <=> O-Acetyl-L-serine. L-Serine + Acetyl-CoA <=> O-Acetyl-L-serine + CoA (R00586, EC 2.3.1.30). Catalysed by serine O-acetyltransferase: EI545_17715, cysE (EI545_19560).
2. O-Acetyl-L-serine + Hydrogen sulfide <=> L-Cysteine. O-Acetyl-L-serine + Hydrogen sulfide <=> L-Cysteine + Acetate (R00897, EC 2.5.1.47). Catalysed by cysteine synthase: EI545_06260, EI545_17495.

Reaction sequence 44
1. L-Arginine <=> L-Ornithine. L-Arginine + H2O <=> L-Ornithine + Urea (R00551, EC 3.5.3.1). Catalysed by arginase: rocF (EI545_01095).
2. L-Ornithine <=> Putrescine. L-Ornithine <=> Putrescine + CO2 (R00670, EC 4.1.1.17). Catalysed by ornithine decarboxylase: EI545_18405.

Reaction sequence 45
1. L-Glutamate <=> gamma-L-Glutamyl-L-cysteine. ATP + L-Glutamate + L-Cysteine <=> ADP + Orthophosphate + gamma-L-Glutamyl-L-cysteine (R00894, EC 6.3.2.2). Catalysed by glutamate---cysteine ligase: EI545_14470.
2. gamma-L-Glutamyl-L-cysteine <=> Glutathione. ATP + gamma-L-Glutamyl-L-cysteine + Glycine <=> ADP + Orthophosphate + Glutathione (R00497, EC 6.3.2.3). Catalysed by glutathione synthase: EI545_13975.

Reaction sequence 46
1. (S)-Malate <=> Pyruvate + CO2. (S)-Malate + NADP+ <=> Pyruvate + CO2 + NADPH + H+ (R00216, EC 1.1.1.40). Catalysed by malate dehydrogenase (oxaloacetate-decarboxylating)(NADP+): EI545_07150.
2. Pyruvate <=> Phosphoenolpyruvate. ATP + Pyruvate + Orthophosphate <=> AMP + Phosphoenolpyruvate + Diphosphate (R00206, EC 2.7.9.1). Catalysed by pyruvate, orthophosphate dikinase: EI545_02560.

Reaction sequence 47
1. L-Proline <=> (S)-1-Pyrroline-5-carboxylate. L-Proline + Quinone <=> (S)-1-Pyrroline-5-carboxylate + Hydroquinone (R01253, EC 1.5.5.2). Catalysed by RHH-type transcriptional regulator, proline utilization regulon repressor / proline dehydrogenase / delta 1-pyrroline-5-carboxylate dehydrogenase: putA (EI545_06550).
2. (S)-1-Pyrroline-5-carboxylate <=> L-Glutamate 5-semialdehyde. L-Glutamate 5-semialdehyde <=> (S)-1-Pyrroline-5-carboxylate + H2O (R03314). Non-enzymatic.
3. L-Glutamate 5-semialdehyde <=> L-Glutamate. L-Glutamate 5-semialdehyde + NADP+ + H2O <=> L-Glutamate + NADPH + H+ (R13148, EC 1.2.1.88). Catalysed by RHH-type transcriptional regulator, proline utilization regulon repressor / proline dehydrogenase / delta 1-pyrroline-5-carboxylate dehydrogenase: putA.

Reaction sequence 48
1. GDP-mannose <=> GDP-4-dehydro-6-deoxy-D-mannose. GDP-mannose <=> GDP-4-dehydro-6-deoxy-D-mannose + H2O (R00888, EC 4.2.1.47). Catalysed by GDPmannose 4,6-dehydratase: gmd (EI545_16090).
2. GDP-4-dehydro-6-deoxy-D-mannose <=> GDP-L-fucose. GDP-L-fucose + NADP+ <=> GDP-4-dehydro-6-deoxy-D-mannose + NADPH + H+ (R05692, EC 1.1.1.271). Catalysed by GDP-L-fucose synthase: EI545_16095.

Reaction sequence 49
1. UDP-glucose <=> UDP-glucuronate. UDP-glucose + H2O + 2 NAD+ <=> UDP-glucuronate + 2 NADH + 2 H+ (R00286, EC 1.1.1.22). Catalysed by UDPglucose 6-dehydrogenase: EI545_05835.
2. UDP-glucuronate <=> UDP-D-galacturonate (R01385, EC 5.1.3.6). Catalysed by UDP-glucuronate 4-epimerase: EI545_09805.

Reaction sequence 50 (genes listed for only part of it)
1. Palmitoyl-CoA <=> trans-Hexadec-2-enoyl-CoA. Palmitoyl-CoA + FAD <=> trans-Hexadec-2-enoyl-CoA + FADH2 (R01279, EC 1.3.8.7). Catalysed by acyl-CoA dehydrogenase: EI545_11355, EI545_14060.
2. trans-Hexadec-2-enoyl-CoA <=> (S)-3-Hydroxyhexadecanoyl-CoA. (S)-3-Hydroxyhexadecanoyl-CoA <=> trans-Hexadec-2-enoyl-CoA + H2O (R04738, EC 4.2.1.17). Catalysed by 3-hydroxyacyl-CoA dehydrogenase / enoyl-CoA hydratase / 3-hydroxybutyryl-CoA epimerase: EI545_13915.
3. (S)-3-Hydroxyhexadecanoyl-CoA <=> 3-Oxopalmitoyl-CoA. (S)-3-Hydroxyhexadecanoyl-CoA + NAD+ <=> 3-Oxopalmitoyl-CoA + NADH + H+ (R04737, EC 1.1.1.35). Catalysed by 3-hydroxyacyl-CoA dehydrogenase / enoyl-CoA hydratase / 3-hydroxybutyryl-CoA epimerase: EI545_13915; 3-hydroxyacyl-CoA dehydrogenase: EI545_00570.
4. 3-Oxopalmitoyl-CoA <=> Tetradecanoyl-CoA + Acetyl-CoA. Reaction R03991. No gene is listed for this step.
5. Tetradecanoyl-CoA <=> trans-Tetradec-2-enoyl-CoA. Tetradecanoyl-CoA + FAD <=> trans-Tetradec-2-enoyl-CoA + FADH2 (R03990, EC 1.3.8.7). Catalysed by acyl-CoA dehydrogenase: EI545_11355, EI545_14060.
6. trans-Tetradec-2-enoyl-CoA <=> (S)-3-Hydroxytetradecanoyl-CoA. (S)-3-Hydroxytetradecanoyl-CoA <=> trans-Tetradec-2-enoyl-CoA + H2O (R04740, EC 4.2.1.17). Catalysed by 3-hydroxyacyl-CoA dehydrogenase / enoyl-CoA hydratase / 3-hydroxybutyryl-CoA epimerase: EI545_13915.
7. (S)-3-Hydroxytetradecanoyl-CoA <=> 3-Oxotetradecanoyl-CoA. (S)-3-Hydroxytetradecanoyl-CoA + NAD+ <=> 3-Oxotetradecanoyl-CoA + NADH (R04739, EC 1.1.1.35). Catalysed by 3-hydroxyacyl-CoA dehydrogenase / enoyl-CoA hydratase / 3-hydroxybutyryl-CoA epimerase: EI545_13915; 3-hydroxyacyl-CoA dehydrogenase: EI545_00570.
8. 3-Oxotetradecanoyl-CoA <=> Lauroyl-CoA + Acetyl-CoA. Reaction R03858. No gene is listed for this step.
9. Lauroyl-CoA <=> 2-trans-Dodecenoyl-CoA. Lauroyl-CoA + FAD <=> 2-trans-Dodecenoyl-CoA + FADH2 (R03857, EC 1.3.8.7). Catalysed by acyl-CoA dehydrogenase: EI545_11355, EI545_14060.
10. 2-trans-Dodecenoyl-CoA <=> (S)-3-Hydroxydodecanoyl-CoA. (S)-3-Hydroxydodecanoyl-CoA <=> 2-trans-Dodecenoyl-CoA + H2O (R04170, EC 4.2.1.17). Catalysed by 3-hydroxyacyl-CoA dehydrogenase / enoyl-CoA hydratase / 3-hydroxybutyryl-CoA epimerase: EI545_13915.
11. (S)-3-Hydroxydodecanoyl-CoA <=> 3-Oxododecanoyl-CoA. (S)-3-Hydroxydodecanoyl-CoA + NAD+ <=> 3-Oxododecanoyl-CoA + NADH + H+ (R04741, EC 1.1.1.35). Catalysed by 3-hydroxyacyl-CoA dehydrogenase / enoyl-CoA hydratase / 3-hydroxybutyryl-CoA epimerase: EI545_13915; 3-hydroxyacyl-CoA dehydrogenase: EI545_00570.
12. 3-Oxododecanoyl-CoA <=> Decanoyl-CoA + Acetyl-CoA. Reaction R04742. No gene is listed for this step.
13. Decanoyl-CoA <=> trans-Dec-2-enoyl-CoA. Decanoyl-CoA + FAD <=> trans-Dec-2-enoyl-CoA + FADH2 (R04754, EC 1.3.8.7). Catalysed by acyl-CoA dehydrogenase: EI545_11355, EI545_14060.
14. trans-Dec-2-enoyl-CoA <=> (S)-Hydroxydecanoyl-CoA. (S)-Hydroxydecanoyl-CoA <=> trans-Dec-2-enoyl-CoA + H2O (R04744, EC 4.2.1.17). Catalysed by 3-hydroxyacyl-CoA dehydrogenase / enoyl-CoA hydratase / 3-hydroxybutyryl-CoA epimerase: EI545_13915.
15. (S)-Hydroxydecanoyl-CoA <=> 3-Oxodecanoyl-CoA. (S)-Hydroxydecanoyl-CoA + NAD+ <=> 3-Oxodecanoyl-CoA + NADH + H+ (R04743, EC 1.1.1.35). Catalysed by 3-hydroxyacyl-CoA dehydrogenase: EI545_00570.
16. 3-Oxodecanoyl-CoA <=> Octanoyl-CoA + Acetyl-CoA. Reaction R03778. No gene is listed for this step.
17. Octanoyl-CoA <=> trans-Oct-2-enoyl-CoA. Octanoyl-CoA + FAD <=> trans-Oct-2-enoyl-CoA + FADH2 (R03777, EC 1.3.8.7). Catalysed by acyl-CoA dehydrogenase: EI545_11355, EI545_14060.
18. trans-Oct-2-enoyl-CoA <=> (S)-3-Hydroxyoctanoyl-CoA. (S)-3-Hydroxyoctanoyl-CoA <=> trans-Oct-2-enoyl-CoA + H2O (R04746, EC 4.2.1.17). Catalysed by 3-hydroxyacyl-CoA dehydrogenase / enoyl-CoA hydratase / 3-hydroxybutyryl-CoA epimerase: EI545_13915.
19. (S)-3-Hydroxyoctanoyl-CoA <=> 3-Oxooctanoyl-CoA. (S)-3-Hydroxyoctanoyl-CoA + NAD+ <=> 3-Oxooctanoyl-CoA + NADH + H+ (R04745, EC 1.1.1.35). Catalysed by 3-hydroxyacyl-CoA dehydrogenase / enoyl-CoA hydratase / 3-hydroxybutyryl-CoA epimerase: EI545_13915; 3-hydroxyacyl-CoA dehydrogenase: EI545_00570.
20. 3-Oxooctanoyl-CoA <=> Hexanoyl-CoA + Acetyl-CoA. Reaction R04747. No gene is listed for this step.
21. Hexanoyl-CoA <=> trans-Hex-2-enoyl-CoA. Hexanoyl-CoA + FAD <=> trans-Hex-2-enoyl-CoA + FADH2 (R04751, EC 1.3.8.7). Catalysed by acyl-CoA dehydrogenase: EI545_11355, EI545_14060.
22. trans-Hex-2-enoyl-CoA <=> (S)-Hydroxyhexanoyl-CoA. (S)-Hydroxyhexanoyl-CoA <=> trans-Hex-2-enoyl-CoA + H2O (R04749, EC 4.2.1.17). Catalysed by 3-hydroxyacyl-CoA dehydrogenase / enoyl-CoA hydratase / 3-hydroxybutyryl-CoA epimerase: EI545_13915.
23. (S)-Hydroxyhexanoyl-CoA <=> 3-Oxohexanoyl-CoA. (S)-Hydroxyhexanoyl-CoA + NAD+ <=> 3-Oxohexanoyl-CoA + NADH + H+ (R04748, EC 1.1.1.35). Catalysed by 3-hydroxyacyl-CoA dehydrogenase / enoyl-CoA hydratase / 3-hydroxybutyryl-CoA epimerase: EI545_13915; 3-hydroxyacyl-CoA dehydrogenase: EI545_00570.
24. 3-Oxohexanoyl-CoA <=> Butanoyl-CoA + Acetyl-CoA. Acetyl-CoA + Butanoyl-CoA <=> CoA + 3-Oxohexanoyl-CoA (R01177, EC 2.3.1.9). Catalysed by acetyl-CoA C-acetyltransferase: EI545_02950, EI545_06500, EI545_10325, EI545_13890.
25. Butanoyl-CoA <=> Crotonoyl-CoA. Butanoyl-CoA + FAD <=> FADH2 + Crotonoyl-CoA (R01175, EC 1.3.8.7). Catalysed by acyl-CoA dehydrogenase: EI545_11355, EI545_14060.
26. Crotonoyl-CoA <=> (S)-3-Hydroxybutanoyl-CoA. (S)-3-Hydroxybutanoyl-CoA <=> Crotonoyl-CoA + H2O (R03026, EC 4.2.1.150, 4.2.1.17). Catalysed by short-chain-enoyl-CoA hydratase: EI545_11850, EI545_17610; 3-hydroxyacyl-CoA dehydrogenase / enoyl-CoA hydratase / 3-hydroxybutyryl-CoA epimerase: EI545_13915.
27. (S)-3-Hydroxybutanoyl-CoA <=> Acetoacetyl-CoA. (S)-3-Hydroxybutanoyl-CoA + NAD+ <=> Acetoacetyl-CoA + NADH + H+ (R01975, EC 1.1.1.35). Catalysed by 3-hydroxyacyl-CoA dehydrogenase / enoyl-CoA hydratase / 3-hydroxybutyryl-CoA epimerase: EI545_13915; 3-hydroxyacyl-CoA dehydrogenase: EI545_00570.
28. Acetoacetyl-CoA <=> Acetyl-CoA. Reaction R00238 (EI545_02950, EI545_06500, EI545_10325, EI545_13890), as in step 1 of reaction sequence 2.

Reaction sequence 51 (genes listed for only part of it)
1. Acetyl-CoA + Oxaloacetate <=> Citrate. Reaction R00351 (EI545_18425), as in step 1 of reaction sequence 13.
2. Citrate <=> Isocitrate. Reaction R01325 (acnA), as in step 2 of reaction sequence 13. Then: Reaction R01900 (acnA), as in step 2 of reaction sequence 13. Alternatively: Reaction R01324 (acnA), as in step 2 of reaction sequence 13.
3. Isocitrate <=> 2-Oxoglutarate. Reaction R01899 (EI545_01665, EI545_11255), as in step 3 of reaction sequence 13. Then: Reaction R00268 (EI545_01665, EI545_11255), as in step 3 of reaction sequence 13. Alternatively: Reaction R00267 (EI545_01665, EI545_11255), as in step 3 of reaction sequence 13.
4. 2-Oxoglutarate + Enzyme N6-(lipoyl)lysine => [Dihydrolipoyllysine-residue succinyltransferase] S-succinyldihydrolipoyllysine. 2-Oxoglutarate + Thiamin diphosphate <=> 3-Carboxy-1-hydroxypropyl-ThPP + CO2 (R00621, EC 1.2.4.2). Catalysed by 2-oxoglutarate dehydrogenase E1 component: EI545_07030. Then: 3-Carboxy-1-hydroxypropyl-ThPP + Enzyme N6-(lipoyl)lysine <=> [Dihydrolipoyllysine-residue succinyltransferase] S-succinyldihydrolipoyllysine + Thiamin diphosphate (R03316, EC 1.2.4.2). Catalysed by 2-oxoglutarate dehydrogenase E1 component: EI545_07030. Alternatively: 2-Oxoglutarate + Enzyme N6-(lipoyl)lysine <=> [Dihydrolipoyllysine-residue succinyltransferase] S-succinyldihydrolipoyllysine + CO2 (R01700, EC 1.2.4.2). Catalysed by 2-oxoglutarate dehydrogenase E1 component: EI545_07030.
5. [Dihydrolipoyllysine-residue succinyltransferase] S-succinyldihydrolipoyllysine => Succinyl-CoA + Enzyme N6-(dihydrolipoyl)lysine. Reaction R02570. No gene is listed for this step.
6. Enzyme N6-(dihydrolipoyl)lysine <=> Enzyme N6-(lipoyl)lysine. Enzyme N6-(dihydrolipoyl)lysine + NAD+ <=> Enzyme N6-(lipoyl)lysine + NADH + H+ (R07618, EC 1.8.1.4). Catalysed by dihydrolipoyl dehydrogenase: lpdA.
7. Succinyl-CoA <=> Succinate. ATP + Succinate + CoA <=> ADP + Orthophosphate + Succinyl-CoA (R00405, EC 6.2.1.5). Catalysed by succinyl-CoA synthetase alpha subunit: sucD (EI545_07025); succinyl-CoA synthetase beta subunit: EI545_07015.
8. Succinate <=> Fumarate. Quinone + Succinate <=> Hydroquinone + Fumarate (R02164, EC 1.3.5.1). Catalysed by succinate dehydrogenase flavoprotein subunit: EI545_06945; succinate dehydrogenase iron-sulfur subunit: EI545_06925; succinate dehydrogenase cytochrome b subunit: sdhC (EI545_06955); succinate dehydrogenase membrane anchor subunit: EI545_06950.
9. Fumarate <=> (S)-Malate. (S)-Malate <=> Fumarate + H2O (R01082, EC 4.2.1.2). Catalysed by fumarate hydratase, class II: fumC (EI545_17060).
10. (S)-Malate <=> Oxaloacetate. (S)-Malate + NAD+ <=> Oxaloacetate + NADH + H+ (R00342, EC 1.1.1.37). Catalysed by malate dehydrogenase: mdh (EI545_06990).

Reaction sequence 52 (genes listed for only part of it)
1. Acetyl-CoA <=> Malonyl-CoA. Reaction R00742 (accC, EI545_09200, EI545_08790, accB), as in step 1 of reaction sequence 31.
2. Malonyl-CoA <=> 3-Oxopropanoate. Reaction R00740. No gene is listed for this step.
3. 3-Oxopropanoate <=> 3-Hydroxypropanoate. Reaction R09289. No gene is listed for this step.
4. 3-Hydroxypropanoate <=> 3-Hydroxypropionyl-CoA. Reaction R09286. No gene is listed for this step.
5. 3-Hydroxypropionyl-CoA <=> Propenoyl-CoA. 3-Hydroxypropionyl-CoA <=> Propenoyl-CoA + H2O (R03045, EC 4.2.1.17). Catalysed by 3-hydroxyacyl-CoA dehydrogenase / enoyl-CoA hydratase / 3-hydroxybutyryl-CoA epimerase: EI545_13915.
6. Propenoyl-CoA <=> Propanoyl-CoA. Propanoyl-CoA + NADP+ <=> Propenoyl-CoA + NADPH + H+ (R00919, EC 1.3.1.-). Catalysed by acrylyl-CoA reductase (NADPH): EI545_13175.
7. Propanoyl-CoA <=> (S)-Methylmalonyl-CoA. Reaction R01859 (EI545_06395, EI545_06415), as in step 12 of reaction sequence 2.
8. (S)-Methylmalonyl-CoA <=> (R)-Methylmalonyl-CoA. Reaction R02765 (mce), as in step 13 of reaction sequence 2.
9. (R)-Methylmalonyl-CoA <=> Succinyl-CoA. Reaction R00833 (EI545_06385), as in step 14 of reaction sequence 2.
10. Succinyl-CoA <=> Succinate. Reaction R00406. No gene is listed for this step.
11. Succinate <=> Fumarate. Reaction R02164 (EI545_06945, EI545_06925, sdhC, EI545_06950), as in step 8 of reaction sequence 51.
12. Fumarate <=> (S)-Malate. Reaction R01082 (fumC), as in step 9 of reaction sequence 51.
13. (S)-Malate <=> L-Malyl-CoA. Reaction R00406. No gene is listed for this step.
14. L-Malyl-CoA <=> Acetyl-CoA + Glyoxylate. Reaction R00473 (EI545_00080, EI545_09215), as in step 10 of reaction sequence 2.
15. From the product of step 6: Propanoyl-CoA <=> L-erythro-3-Methylmalyl-CoA. Reaction R00934 (EI545_00080, EI545_09215), as in step 9 of reaction sequence 2.
16. L-erythro-3-Methylmalyl-CoA <=> 2-Methylfumaryl-CoA. Reaction R05076 (EI545_06960), as in step 8 of reaction sequence 2.
17. 2-Methylfumaryl-CoA <=> 3-Methylfumaryl-CoA. Reaction R09283. No gene is listed for this step.
18. 3-Methylfumaryl-CoA <=> (3S)-Citramalyl-CoA. Reaction R09282. No gene is listed for this step.
19. (3S)-Citramalyl-CoA <=> Acetyl-CoA + Pyruvate (R00237, EC 4.1.3.25). Catalysed by malyl-CoA/(S)-citramalyl-CoA lyase: EI545_00080, EI545_09215.

Reaction sequence 53 (genes listed for only part of it)
1. CO2 + D-Ribulose 1,5-bisphosphate <=> 3-Phospho-D-glycerate. Reaction R00024. No gene is listed for this step.
2. 3-Phospho-D-glycerate <=> 3-Phospho-D-glyceroyl phosphate. Reaction R01512 (EI545_19605), as in step 7 of reaction sequence 7.
3. 3-Phospho-D-glyceroyl phosphate <=> D-Glyceraldehyde 3-phosphate. Reaction R01061 (EI545_14150, gap), as in step 6 of reaction sequence 7.
4. D-Glyceraldehyde 3-phosphate <=> Glycerone phosphate. Reaction R01015 (EI545_01280), as in step 5 of reaction sequence 7.
5. D-Glyceraldehyde 3-phosphate + Glycerone phosphate <=> D-Fructose 1,6-bisphosphate. Reaction R01068 (EI545_19600), as in step 4 of reaction sequence 7.
6. D-Fructose 1,6-bisphosphate <=> D-Fructose 6-phosphate. Reaction R00762 (glpX), as in step 8 of reaction sequence 11.
7. D-Fructose 6-phosphate + D-Glyceraldehyde 3-phosphate <=> D-Erythrose 4-phosphate + D-Xylulose 5-phosphate. Reaction R01067 (EI545_09995, EI545_10000, tkt), as in step 8 of reaction sequence 3.
8. D-Erythrose 4-phosphate + Glycerone phosphate <=> Sedoheptulose 1,7-bisphosphate. Sedoheptulose 1,7-bisphosphate <=> Glycerone phosphate + D-Erythrose 4-phosphate (R01829, EC 4.1.2.13). Catalysed by fructose-bisphosphate aldolase, class I: EI545_19600.
9. From the product of step 7: D-Erythrose 4-phosphate + D-Fructose 6-phosphate <=> Sedoheptulose 7-phosphate + D-Glyceraldehyde 3-phosphate. Reaction R08575 (fsa), as in step 7 of reaction sequence 3.
10. From the product of step 8: Sedoheptulose 1,7-bisphosphate <=> Sedoheptulose 7-phosphate. Sedoheptulose 1,7-bisphosphate + H2O <=> Sedoheptulose 7-phosphate + Orthophosphate (R01845, EC 3.1.3.11, 3.1.3.37). Catalysed by fructose-1,6-bisphosphatase II / sedoheptulose-1,7-bisphosphatase: glpX.
11. Sedoheptulose 7-phosphate + D-Glyceraldehyde 3-phosphate <=> D-Ribose 5-phosphate + D-Xylulose 5-phosphate. Reaction R01641 (EI545_09995, EI545_10000, tkt), as in step 6 of reaction sequence 3.
12. D-Ribose 5-phosphate <=> D-Ribulose 5-phosphate. Reaction R01056 (rpiA), as in step 5 of reaction sequence 3.
13. From the product of step 11: D-Xylulose 5-phosphate <=> D-Ribulose 5-phosphate. Reaction R01529 (EI545_00155), as in step 4 of reaction sequence 3.
14. D-Ribulose 5-phosphate <=> D-Ribulose 1,5-bisphosphate. Reaction R01523. No gene is listed for this step.

Reaction sequence 54 (genes listed for only part of it)
1. L-Glutamate <=> L-Glutamyl-tRNA(Glu). tRNA(Glu) + L-Glutamate + ATP <=> L-Glutamyl-tRNA(Glu) + Diphosphate + AMP (R05578, EC 6.1.1.17). Catalysed by glutamyl-tRNA synthetase: EI545_07300, EI545_18430.
2. L-Glutamyl-tRNA(Glu) <=> (S)-4-Amino-5-oxopentanoate. Reaction R04109. No gene is listed for this step.
3. (S)-4-Amino-5-oxopentanoate <=> 5-Aminolevulinate. 5-Aminolevulinate <=> (S)-4-Amino-5-oxopentanoate (R02272, EC 5.4.3.8). Catalysed by glutamate-1-semialdehyde 2,1-aminomutase: EI545_14670, EI545_16105.
4. 5-Aminolevulinate <=> Porphobilinogen. 2 5-Aminolevulinate <=> Porphobilinogen + 2 H2O (R00036, EC 4.2.1.24). Catalysed by porphobilinogen synthase: hemB (EI545_00250).
5. Porphobilinogen <=> Hydroxymethylbilane. 4 Porphobilinogen + H2O <=> Hydroxymethylbilane + 4 Ammonia (R00084, EC 2.5.1.61). Catalysed by hydroxymethylbilane synthase: EI545_07860.
6. Hydroxymethylbilane <=> Uroporphyrinogen III. Hydroxymethylbilane <=> Uroporphyrinogen III + H2O (R03165, EC 4.2.1.75). Catalysed by uroporphyrinogen-III synthase: EI545_11505.
7. Uroporphyrinogen III <=> Coproporphyrinogen III. Uroporphyrinogen III <=> Coproporphyrinogen III + 4 CO2 (R03197, EC 4.1.1.37). Catalysed by uroporphyrinogen decarboxylase: EI545_07855.
8. Coproporphyrinogen III <=> Protoporphyrinogen IX. Coproporphyrinogen III + Oxygen <=> Protoporphyrinogen IX + 2 CO2 + 2 H2O (R03220, EC 1.3.3.3). Catalysed by coproporphyrinogen III oxidase: EI545_08590. Alternatively: Coproporphyrinogen III + 2 S-Adenosyl-L-methionine <=> Protoporphyrinogen IX + 2 CO2 + 2 L-Methionine + 2 5'-Deoxyadenosine (R06895, EC 1.3.98.3). Catalysed by oxygen-independent coproporphyrinogen III oxidase: hemN (EI545_08685).
9. Protoporphyrinogen IX <=> Protoporphyrin. Protoporphyrinogen IX + 3 Acceptor <=> Protoporphyrin + 3 Reduced acceptor (R12605, EC 1.3.99.-). Catalysed by protoporphyrinogen IX oxidase: EI545_04275, hemJ (EI545_10800).
10. Protoporphyrin <=> Heme. Protoporphyrin + Fe2+ <=> Heme + 2 H+ (R00310, EC 4.98.1.1). Catalysed by protoporphyrin/coproporphyrin ferrochelatase: EI545_10630.

Reaction sequence 55 (genes listed for only part of it)
1. Uroporphyrinogen III <=> Precorrin 2. Reaction R03194 (cobA), as in step 1 of reaction sequence 6.
2. Precorrin 2 <=> Sirohydrochlorin. Reaction R03947. No gene is listed for this step.
3. Sirohydrochlorin <=> Cobalt-sirohydrochlorin. Reaction R05807. No gene is listed for this step.
4. Cobalt-sirohydrochlorin <=> Cobalt-factor III. Cobalt-sirohydrochlorin + S-Adenosyl-L-methionine <=> Cobalt-factor III + S-Adenosyl-L-homocysteine (R05808, EC 2.1.1.151). Catalysed by precorrin-2/cobalt-factor-2 C20-methyltransferase: EI545_12790.
5. Cobalt-factor III <=> Cobalt-precorrin 4. S-Adenosyl-L-methionine + Cobalt-factor III + Reduced acceptor <=> S-Adenosyl-L-homocysteine + Cobalt-precorrin 4 + Acceptor (R11580, EC 2.1.1.272). Catalysed by precorrin-3B C17-methyltransferase / cobalt-factor III methyltransferase: cobJ.
6. Cobalt-precorrin 4 <=> Cobalt-precorrin 5A. Cobalt-precorrin 4 + S-Adenosyl-L-methionine <=> Cobalt-precorrin 5A + S-Adenosyl-L-homocysteine (R05810, EC 2.1.1.271). Catalysed by precorrin-4/cobalt-precorrin-4 C11-methyltransferase: cobM.
7. Cobalt-precorrin 5A <=> Cobalt-precorrin 5B. Cobalt-precorrin 5A + H2O <=> Cobalt-precorrin 5B + Acetaldehyde (R07772, EC 3.7.1.12). Catalysed by cobalt-precorrin 5A hydrolase: EI545_12810.
8. Cobalt-precorrin 5B <=> Cobalt-precorrin 6. Reaction R07773. No gene is listed for this step.
9. Cobalt-precorrin 6 <=> Cobalt-dihydro-precorrin 6. Cobalt-precorrin 6 + NADH + H+ <=> Cobalt-dihydro-precorrin 6 + NAD+ (R05812, EC 1.3.1.106). Catalysed by precorrin-6A/cobalt-precorrin-6A reductase: EI545_12800.
10. Cobalt-dihydro-precorrin 6 <=> Cobalt-precorrin 7. Cobalt-dihydro-precorrin 6 + S-Adenosyl-L-methionine <=> Cobalt-precorrin 7 + S-Adenosyl-L-homocysteine + CO2 (R07774, EC 2.1.1.196). Catalysed by precorrin-6B C5,15-methyltransferase / cobalt-precorrin-6B C5,C15-methyltransferase: cbiE.
11. Cobalt-precorrin 7 <=> Cobalt-precorrin 8. Cobalt-precorrin 7 + S-Adenosyl-L-methionine <=> Cobalt-precorrin 8 + S-Adenosyl-L-homocysteine (R07775, EC 2.1.1.289). Catalysed by precorrin-6B C5,15-methyltransferase / cobalt-precorrin-6B C5,C15-methyltransferase: cbiE.
12. Cobalt-precorrin 8 <=> Cobyrinate (R05814, EC 5.4.99.60). Catalysed by precorrin-8X/cobalt-precorrin-8 methylmutase: EI545_12785.
13. Cobyrinate <=> Cob(II)yrinate a,c diamide. Cobyrinate + 2 L-Glutamine + 2 ATP + 2 H2O <=> Cob(II)yrinate a,c diamide + 2 L-Glutamate + 2 ADP + 2 Orthophosphate (R05815, EC 6.3.5.11). Catalysed by cobyrinic acid a,c-diamide synthase: EI545_12820.

Reaction sequence 56 (genes listed for only part of it)
1. GTP <=> Formamidopyrimidine nucleoside triphosphate. GTP + H2O <=> Formamidopyrimidine nucleoside triphosphate (R00428, EC 3.5.4.16). Catalysed by GTP cyclohydrolase IB: EI545_02590.
2. Formamidopyrimidine nucleoside triphosphate <=> 2,5-Diaminopyrimidine nucleoside triphosphate. Formamidopyrimidine nucleoside triphosphate + H2O <=> 2,5-Diaminopyrimidine nucleoside triphosphate + Formate (R05046, EC 3.5.4.16). Catalysed by GTP cyclohydrolase IB: EI545_02590.
3. 2,5-Diaminopyrimidine nucleoside triphosphate <=> 2,5-Diamino-6-(5'-triphosphoryl-3',4'-trihydroxy-2'-oxopentyl)-amino-4-oxopyrimidine (R05048, EC 3.5.4.16). Catalysed by GTP cyclohydrolase IB: EI545_02590.
4. 2,5-Diamino-6-(5'-triphosphoryl-3',4'-trihydroxy-2'-oxopentyl)-amino-4-oxopyrimidine <=> 7,8-Dihydroneopterin 3'-triphosphate. 7,8-Dihydroneopterin 3'-triphosphate + H2O <=> 2,5-Diamino-6-(5'-triphosphoryl-3',4'-trihydroxy-2'-oxopentyl)-amino-4-oxopyrimidine (R04639, EC 3.5.4.16). Catalysed by GTP cyclohydrolase IB: EI545_02590.
5. 7,8-Dihydroneopterin 3'-triphosphate <=> Dihydroneopterin phosphate. Reaction R04638. No gene is listed for this step.
6. Dihydroneopterin phosphate <=> 7,8-Dihydroneopterin. Reaction R04621. No gene is listed for this step.
7. 7,8-Dihydroneopterin <=> 6-(Hydroxymethyl)-7,8-dihydropterin. 7,8-Dihydroneopterin <=> Glycolaldehyde + 6-(Hydroxymethyl)-7,8-dihydropterin (R03504, EC 4.1.2.25). Catalysed by 7,8-dihydroneopterin aldolase/epimerase/oxygenase: EI545_02550.
8. 6-(Hydroxymethyl)-7,8-dihydropterin <=> 6-Hydroxymethyl-7,8-dihydropterin diphosphate. ATP + 6-(Hydroxymethyl)-7,8-dihydropterin <=> AMP + 6-Hydroxymethyl-7,8-dihydropterin diphosphate (R03503, EC 2.7.6.3). Catalysed by 2-amino-4-hydroxy-6-hydroxymethyldihydropteridine diphosphokinase: folK (EI545_08350).
9. From the product of step 7: 6-(Hydroxymethyl)-7,8-dihydropterin <=> Dihydropteroate. 6-(Hydroxymethyl)-7,8-dihydropterin + 4-Aminobenzoate <=> Dihydropteroate + H2O (R03066, EC 2.5.1.15). Catalysed by dihydropteroate synthase: folP (EI545_02545).
10. From the product of step 8: 6-Hydroxymethyl-7,8-dihydropterin diphosphate <=> Dihydropteroate. 6-Hydroxymethyl-7,8-dihydropterin diphosphate + 4-Aminobenzoate <=> Diphosphate + Dihydropteroate (R03067, EC 2.5.1.15). Catalysed by dihydropteroate synthase: folP.

The pathway described above: Metabolic pathways - Tabrizicola piscis
KEGG pathway taw01100
